28091.9 (emmamglass/ProbioticsAndWomensHealth): Cysteine and methionine metabolism
Organism: Neisseria weaveri
24 reactions and 27 genes.
The model file names no subsystems; reactions are grouped by the subsystem or pathway that their identifiers have in BiGG, VMH, KEGG or MetaCyc, so a group may be only a fragment of its pathway.
The model names genes by KEGG entries, such as nwe:SAMEA3174300_0103. These are probably homologs, not this organism's own genes.

1. L-Cystine L-Cysteine-Lyase (Deaminating) (rxn01735_c), EC 4.4.1.1, 4.4.1.8
   L-Cystine + H2O ⇌ Thiocysteine + NH3 + Pyruvate  (cytosol)
   Genes: nwe:SAMEA3174300_0103

2. Beta-cystathionase (rxn30634_c), EC 4.4.1.8
   (2R)-2-azaniumyl-4-{[(2R)-2-azaniumyl-2-carboxylatoethyl]sulfanyl}butanoate + H2O → Homocysteine + NH3 + Pyruvate  (cytosol)
   Genes: nwe:SAMEA3174300_0103

3. 5-Methyltetrahydrofolate:L-homocysteine S-methyltransferase (rxn35345_c), EC 2.1.1.13
   5-Methyltetrahydrofolate + Homocysteine ⇌ L-Methionine + Tetrahydrofolate  (cytosol)
   Genes: daa:AKL17_2636

4. 2-keto-4-methylthiobutyrate transamination (rxn32249_c), EC 2.6.1.5, 2.6.1.57
   4-methylthio 2-oxobutyrate + L-Glutamate ⇌ L-Methionine + 2-Oxoglutarate  (cytosol)
   Genes: nwe:SAMEA3174300_0143

5. L-Cysteate:2-oxoglutarate aminotransferase (rxn33740_c), EC 2.6.1.1
   L-Cysteate + 2-Oxoglutarate ⇌ 3-Sulfopyruvate + L-Glutamate  (cytosol)
   Genes: nwe:SAMEA3174300_0437 or pmut:DPM13_18890

6. 3-Sulfino-L-Alanine:2-Oxoglutarate Aminotransferase (rxn33295_c), EC 2.6.1.1
   3-Sulfinoalanine + 2-Oxoglutarate ⇌ 3-Sulfinopyruvate + L-Glutamate  (cytosol)
   Genes: nwe:SAMEA3174300_0437 or pmut:DPM13_18890

7. CGT (rxn34671_c), EC 2.6.1.1, 2.6.1.3
   Mercaptopyruvate + L-Glutamate ⇌ 2-Oxoglutarate + L-Cysteine  (cytosol)
   Genes: nwe:SAMEA3174300_0437 or pmut:DPM13_18890

8. L-Cysteine Hydrogen-Sulfide-Lyase (Deaminating; Pyruvate-Forming) (rxn33352_c), EC 4.1.99.1, 4.4.1.1, 4.4.1.28
   H2O + L-Cysteine → NH3 + Pyruvate + H+ + H2S  (cytosol)
   Genes: nwe:SAMEA3174300_0103

9. Cysteine Synthase (rxn32343_c), EC 2.5.1.47, 2.5.1.65
   H2S + O-Acetyl-L-serine → Acetate + L-Cysteine  (cytosol)
   Genes: pfla:Pflav_073950 or nwe:SAMEA3174300_0866

10. O-Acetyl-L-Homoserine:Hydrogen Sulfide S-(3-Amino-3-Carboxypropyl)Transferase (rxn35281_c), EC 2.5.1.49, 4.2.99.10
   O-Acetyl-L-homoserine + H2S → Acetate + Homocysteine  (cytosol)
   Genes: nwe:SAMEA3174300_1157

11. 5-Methyltetrahydropteroyltriglutamate---Homocysteine S-Methyltransferase (rxn35284_c), EC 2.1.1.14
   Homocysteine + 5-Methyltetrahydropteroyltri-L-glutamate → L-Methionine + Tetrahydropteroyltri-L-glutamate  (cytosol)
   Genes: nci:NCTC10296_00375

12. L-Methionine methanethiol-lyase (deaminating) (rxn30731_c), EC 4.4.1.11
   H2O + L-Methionine → 2-Oxobutyrate + MTTL + NH3  (cytosol)
   Genes: cbi:CLJ_B0032

13. L-methionine:oxidized-thioredoxin S-oxidoreductase (rxn06077_c), EC 1.8.4.13, 1.8.4.14
   H2O + L-Methionine + trdox ⇌ L-Methionine S-oxide + trdrd  (cytosol)
   Genes: nwe:SAMEA3174300_1496 or aqs:DKK66_01350

14. Methionine Adenosyltransferase (rxn28979_c), EC 2.5.1.6
   H2O + ATP + L-Methionine → Phosphate + PPi + S-Adenosyl-L-methionine + H+  (cytosol)
   Genes: nwe:SAMEA3174300_1427

15. DNA (cytosine-5-)-methyltransferase (rxn35283_c), EC 2.1.1.37
   DNA cytosine + S-Adenosyl-L-methionine ⇌ DNA 5-methylcytosine + S-Adenosyl-homocysteine + H+  (cytosol)
   Genes: dsw:QR90_05065 or plh:VT85_23895 or nwe:SAMEA3174300_1315 or echg:FY206_05140 or mbh:MMB_0688 or sgq:SGLAD_v1c04160

16. S-Adenosyl-L-homocysteine homocysteinylribohydrolase (rxn00143_c), EC 3.2.2.9
   H2O + S-Adenosyl-homocysteine ⇌ S-Ribosylhomocysteine + Adenine  (cytosol)
   Genes: nwe:SAMEA3174300_0662

17. 5'-methylthioadenosine nucleosidase (rxn30734_c), EC 3.2.2.16, 3.2.2.9
   5-Methylthioadenosine + H2O ⇌ 5-Methylthio-D-ribose + Adenine  (cytosol)
   Genes: nwe:SAMEA3174300_0662

18. S-(5-deoxy-D-ribos-5-yl)-L-homocysteine homocysteine-lyase[(4S)-4,5-dihydroxypentan-2,3-dione-forming] (rxn14169_c), EC 4.4.1.21
   S-Ribosylhomocysteine → N-(3-Oxododecanoyl)homoserine lactone + Homocysteine  (cytosol)
   Genes: nwe:SAMEA3174300_1748

19. (R)-2-hydroxyacid:NAD+ oxidoreductase (rxn04934_c), EC 1.1.1.272, 1.1.1.337
   (2R)-3-Sulfolactate + NAD ⇌ NADH + H+ + 3-Sulfopyruvate  (cytosol)
   Genes: nwe:SAMEA3174300_0887

20. Serine Acetyltransferase (rxn27109_c), EC 2.3.1.30
   L-Serine + Acetyl-CoA ⇌ CoA + O-Acetyl-L-serine  (cytosol)
   Genes: nwe:SAMEA3174300_0177

21. Homoserine O-Succinyltransferase (rxn33981_c), EC 2.3.1.46
   L-Homoserine + Succinyl-CoA → O-Succinyl-L-homoserine + CoA  (cytosol)
   Genes: nwe:SAMEA3174300_0587 or teq:TEQUI_0452 or mcub:MCBB_1047

22. Acetyl-CoA:L-homoserine O-acetyltransferase (rxn01303_c), EC 2.3.1.31
   Acetyl-CoA + L-Homoserine → CoA + O-Acetyl-L-homoserine  (cytosol)
   Genes: nwe:SAMEA3174300_0587 or teq:TEQUI_0452 or mcub:MCBB_1047

23. Putrescine Aminopropyltransferase (rxn28988_c), EC 2.5.1.16
   S-Adenosylmethioninamine + Putrescine ⇌ H+ + 5-Methylthioadenosine + Spermidine  (cytosol)
   Genes: nwe:SAMEA3174300_1063

24. S-Adenosylmethioninamine:Spermidine 3-Aminopropyltransferase (rxn34576_c), EC 2.5.1.16, 2.5.1.22
   Spermine + H+ + 5-Methylthioadenosine ⇌ Spermidine + S-Adenosylmethioninamine  (cytosol)
   Genes: nwe:SAMEA3174300_1063

Genes: pfla:Pflav_073950, nwe:SAMEA3174300_0866, nwe:SAMEA3174300_0143, nwe:SAMEA3174300_0103, nwe:SAMEA3174300_0177, dsw:QR90_05065, plh:VT85_23895, nwe:SAMEA3174300_1315, echg:FY206_05140, mbh:MMB_0688, sgq:SGLAD_v1c04160, cbi:CLJ_B0032, nwe:SAMEA3174300_1496, aqs:DKK66_01350, nwe:SAMEA3174300_1157, nwe:SAMEA3174300_1427, nwe:SAMEA3174300_0587, teq:TEQUI_0452, mcub:MCBB_1047, nwe:SAMEA3174300_0437, pmut:DPM13_18890, nwe:SAMEA3174300_0662, daa:AKL17_2636, nwe:SAMEA3174300_0887, nwe:SAMEA3174300_1748, nci:NCTC10296_00375, nwe:SAMEA3174300_1063